. (ModelSEED/MicrobiomeNotebooks): Glutathione metabolism
Organism: Holdemanella biformis DSM 3989
3 reactions and 10 genes.
The model file names no subsystems; reactions are grouped by the subsystem or pathway that their identifiers have in BiGG, VMH, KEGG or MetaCyc, so a group may be only a fragment of its pathway.

1. (5-L-Glutamyl)-L-amino-acid 5-glutamyltransferase (cyclizing) (rxn01981_c0), EC 2.3.2.4
   gamma-Glutamylcysteine => L-Cysteine + 5-Oxoproline  (cytosol)
   Genes: KJCAKO_09155

2. L-cysteinylglycine dipeptidase (rxn00650_c0), EC 3.4.11.1, 3.4.11.2, 3.4.11.23
   H2O + Cys-Gly <=> Glycine + L-Cysteine  (cytosol)
   Genes: KJCAKO_02530 or KJCAKO_05330 or KJCAKO_01150 or KJCAKO_04660 or KJCAKO_06115 or KJCAKO_06855 or KJCAKO_07685 or KJCAKO_05400

3. glutathione gamma-glutamylaminopeptidase (rxn00350_c0), EC 2.3.2.2, 3.4.19.13
   H2O + GSH <=> L-Glutamate + Cys-Gly  (cytosol)
   Genes: KJCAKO_07495

Genes: KJCAKO_09155, KJCAKO_02530, KJCAKO_05330, KJCAKO_01150, KJCAKO_04660, KJCAKO_06115, KJCAKO_06855, KJCAKO_07685, KJCAKO_05400, KJCAKO_07495